AGORA2 Acinetobacter lwoffii NIPH 478: Nucleotide interconversion
Organism: Acinetobacter lwoffii NIPH 478
62 reactions and 47 genes.

1. Adenylate Kinase, EC 2.7.4.3
   AMP + ATP <-> 2 ADP  (cytosol)
   Genes: 1217668.3.1658_17.peg

2. Adentylate Kinase (GTP), EC 2.7.4.10, 2.7.4.4
   AMP + GTP <-> ADP + GDP  (cytosol)
   Genes: 1217668.3.1658_17.peg

3. Adenylate Cyclase, EC 4.6.1.1
   ATP -> 3,5-cyclic AMP(1-) + Diphosphate  (cytosol)
   Genes: (F923_RS07025 or F923_RS06390 or F923_RS07030) or (F923_RS06390 or F923_RS07030 or F923_RS07025)

4. 3, 5-Cyclic-Nucleotide Phosphodiesterase, EC 3.1.4.17, 3.1.4.53
   3,5-cyclic AMP(1-) + Water -> AMP + proton  (cytosol)
   Genes: WP_004279472.1 or F923_RS13855

5. ADPribose Diphosphatase, EC 3.6.1.13
   ADPribose + Water -> AMP + 2 proton + alpha-D-Ribose 5-phosphate  (cytosol)
   Genes: F923_RS13860 or WP_035335221.1

6. Adenylosuccinate Synthase, EC 6.3.4.4
   L-aspartate + GTP + IMP -> N6-(1,2-Dicarboxyethyl)-AMP + GDP + 2 proton + hydrogenphosphate  (cytosol)
   Genes: 1217668.3.684.peg

7. Ap4A hydrolase, EC 3.6.1.41
   P(1),P(4)-bis(5-adenosyl) tetraphosphate(4-) + Water -> 2 ADP + 2 proton  (cytosol)
   Genes: F923_RS01190

8. 3, 5-Bisphosphate Nucleotidase, EC 3.1.3.7, 3.1.3.97
   Water + adenosine 3,5-bismonophosphate(4-) -> AMP + hydrogenphosphate  (cytosol)
   Genes: F923_RS06550

9. 3,5-Cyclic-nucleotide 5-nucleotidohydrolase
   3,5-Cyclic nucleotide + Water <-> Nucleoside 5-phosphate  (cytosol)
   Genes: WP_004279472.1 or F923_RS13855

10. Cytidylate Kinase (CMP), EC 2.7.4.14, 2.7.4.25
   ATP + CMP <-> ADP + CDP  (cytosol)
   Genes: WP_005106576.1 or F923_RS03895

11. adenylate kinase (CTP)
   AMP + CTP <-> ADP + CDP  (cytosol)
   Genes: 1217668.3.1658_17.peg

12. Nucleoside-Diphosphate Kinase (ATP:CDP), EC 2.7.4.6
   ATP + CDP <-> ADP + CTP  (cytosol)
   Genes: F923_RS10370 or ndk [WP_004647460.1]

13. dCTP deaminase, EC 3.5.4.13
   CTP + Water + proton -> Ammonium + UTP  (cytosol)
   Genes: dcd [WP_004280726.1] or F923_RS01780

14. CTP Synthase (NH3), EC 6.3.4.2
   ATP + Ammonium + UTP -> ADP + CTP + 2 proton + hydrogenphosphate  (cytosol)
   Genes: F923_RS04445 or (F923_RS08035 or argG [WP_004279561.1])

15. Nucleoside-Diphosphate Kinase (ATP:UDP), EC 2.7.4.6
   ATP + UDP <-> ADP + UTP  (cytosol)
   Genes: 1217668.3.2072_16.peg

16. Uridine triphosphate:AMP phosphotransferase, EC 2.7.4.10
   AMP + UTP <-> ADP + UDP  (cytosol)
   Genes: 1217668.3.1658_17.peg

17. Ribonucleoside-Diphosphate Reductase (CDP), EC 1.17.4.1
   CDP + Reduced thioredoxin -> dCDP + Water + Oxidized thioredoxin  (cytosol)
   Genes: (F923_RS08740 or F923_RS01565) or F923_RS01575

18. adenylate kinase (dCTP)
   AMP + dCTP <-> ADP + dCDP  (cytosol)
   Genes: 1217668.3.1658_17.peg

19. Cytidylate Kinase (dCMP), EC 2.7.4.13, 2.7.4.14, 2.7.4.25
   ATP + dCMP <-> ADP + dCDP  (cytosol)
   Genes: F923_RS03895 or WP_005106576.1

20. Nucleoside-Diphosphate Kinase (ATP:dCDP), EC 2.7.4.6
   ATP + dCDP <-> ADP + dCTP  (cytosol)
   Genes: F923_RS10370 or ndk [WP_004647460.1]

21. dCTP deaminase, EC 3.5.4.13
   dCTP + Water + proton -> dUTP + Ammonium  (cytosol)
   Genes: F923_RS01780 or dcd [WP_004280726.1]

22. adenylate kinase (dUTP)
   AMP + dUTP <-> ADP + dUDP  (cytosol)
   Genes: 1217668.3.1658_17.peg

23. Nucleoside-Diphosphate Kinase (ATP:dUDP), EC 2.7.4.6
   ATP + dUDP <-> ADP + dUTP  (cytosol)
   Genes: F923_RS10370 or ndk [WP_004647460.1]

24. ATP:dUMP Phosphotransferase, EC 3.2.1.18
   ATP + dUMP <-> ADP + dUDP  (cytosol)
   Genes: (WP_005108528.1 or F923_RS14270) or WP_005106444.1

25. Deoxyguanylate Kinase (dGMP:ATP), EC 2.7.4.12, 2.7.4.13, 2.7.4.8
   ATP + dGMP <-> ADP + dGDP  (cytosol)
   Genes: (WP_005108528.1 or F923_RS14270) or WP_005108348.1 or (F923_RS14270 or WP_005108528.1)

26. adenylate kinase (dGTP)
   AMP + dGTP <-> ADP + dGDP  (cytosol)
   Genes: 1217668.3.1658_17.peg

27. Nucleoside-Diphosphate Kinase (ATP:dGDP), EC 2.7.4.6
   ATP + dGDP <-> ADP + dGTP  (cytosol)
   Genes: F923_RS10370 or ndk [WP_004647460.1]

28. Nucleoside triphosphate tripolyhydrolase, EC 3.1.5.1
   dGTP + Water -> Deoxyguanosine + triphosphate(5-)  (cytosol)
   Genes: WP_005106412.1

29. adenylate kinase (Inorganic triphosphate), EC 2.7.4.3
   AMP + triphosphate(5-) <-> ADP + Diphosphate  (cytosol)
   Genes: F923_RS08305 or WP_005107491.1

30. IMP Dehydrogenase, EC 1.1.1.205
   Water + IMP + Nicotinamide adenine dinucleotide -> proton + Nicotinamide adenine dinucleotide - reduced + Xanthosine 5-phosphate  (cytosol)
   Genes: 1217668.3.2664_19.peg or 1217668.3.2920_19.peg

31. GMP Synthase, EC 6.3.5.2
   ATP + L-glutamine + Water + Xanthosine 5-phosphate -> AMP + L-glutamate + GMP + 2 proton + Diphosphate  (cytosol)
   Genes: 1217668.3.2380_17.peg or 1217668.3.908_17.peg

32. Guanylate Kinase (GMP:ATP), EC 2.7.4.8
   ATP + GMP <-> ADP + GDP  (cytosol)
   Genes: (F923_RS14270 or WP_005108528.1) or (F923_RS14270 or WP_005108528.1)

33. guanylate kinase (GMPdATP), EC 2.7.4.8
   dATP + GMP <-> dADP + GDP  (cytosol)
   Genes: F923_RS14270 or WP_005108528.1

34. adenylate kinase (dATP)
   AMP + dATP <-> ADP + dADP  (cytosol)
   Genes: 1217668.3.1658_17.peg

35. Nucleoside-Diphosphate Kinase (ATP:dADP), EC 2.7.4.6
   ATP + dADP <-> ADP + dATP  (cytosol)
   Genes: F923_RS10370 or ndk [WP_004647460.1]

36. ATP:AMP Phosphotransferase Ec:2.7.4.11
   ATP + dAMP(2-) <-> ADP + dADP  (cytosol)
   Genes: F923_RS08305 or WP_005107491.1

37. 5-Nucleotidase (GMP), EC 3.1.3.5
   GMP + Water -> Guanosine + hydrogenphosphate  (cytosol)
   Genes: F923_RS13170

38. Guanosine Aminohydrolase, EC 3.5.4.15
   Guanosine + Water + proton <-> Ammonium + xanthosine  (cytosol)
   Genes: F923_RS14070

39. 5-Nucleotidase (XMP), EC 3.1.3.5
   Water + Xanthosine 5-phosphate -> hydrogenphosphate + xanthosine  (cytosol)
   Genes: F923_RS13170

40. Inosine hydrolase, EC 3.2.2.8
   Water + Inosine -> Hypoxanthine + D-ribose  (cytosol)
   Genes: WP_005106147.1

41. Nucleoside-Diphosphate Kinase (ATP:GDP), EC 2.7.4.6
   ATP + GDP <-> ADP + GTP  (cytosol)
   Genes: F923_RS10370 or ndk [WP_004647460.1]

42. Nucleoside-Diphosphate Kinase (ATP:DIDP), EC 2.7.4.6
   ATP + dIDP <-> ADP + dITP(4-)  (cytosol)
   Genes: ndk [WP_004647460.1]

43. ATP:nucleoside-phosphate phosphotransferase
   ATP + Nucleoside phosphate <-> ADP + Nucleoside diphosphate  (cytosol)
   Genes: F923_RS14270 or WP_005108528.1

44. 5-Nucleotidase (dAMP), EC 3.1.3.5, 3.1.3.89
   dAMP(2-) + Water -> 2-deoxyadenosine + hydrogenphosphate  (cytosol)
   Genes: F923_RS13170

45. Deoxyadenosine Deaminase, EC 3.5.4.4
   2-deoxyadenosine + Water + proton -> Deoxyinosine + Ammonium  (cytosol)
   Genes: F923_RS03385 or WP_005106498.1

46. 5-Nucleotidase (AMP), EC 3.1.3.5
   AMP + Water -> Adenosine + hydrogenphosphate  (cytosol)
   Genes: F923_RS13170

47. Adenosine Kinase, EC 2.7.1.20, 2.7.1.74
   Adenosine + ATP -> ADP + AMP + proton  (cytosol)
   Genes: F923_RS13955 or WP_005108481.1

48. 5-Nucleotidase (dGMP), EC 3.1.3.5, 3.1.3.89
   dGMP + Water -> Deoxyguanosine + hydrogenphosphate  (cytosol)
   Genes: F923_RS13170

49. 3, 5-Cyclic-Nucleotide Phosphodiesterase, EC 3.1.4.17, 3.1.4.35
   3,5-cyclic GMP(1-) + Water -> GMP + proton  (cytosol)
   Genes: F923_RS13855 or WP_004279472.1

50. guanosine-3,5-bis(diphosphate) 3-diphosphatase, EC 3.1.7.2
   Water + Guanosine 3,5-bis(diphosphate) -> GDP + Diphosphate  (cytosol)
   Genes: F923_RS14260

51. Ribonucleoside-Diphosphate Reductase (ADP), EC 1.17.4.1
   ADP + Reduced thioredoxin -> dADP + Water + Oxidized thioredoxin  (cytosol)
   Genes: (F923_RS08740 or F923_RS01565) or F923_RS01575

52. Ribonucleoside-Diphosphate Reductase (GDP), EC 1.17.4.1
   GDP + Reduced thioredoxin -> dGDP + Water + Oxidized thioredoxin  (cytosol)
   Genes: (F923_RS08740 or F923_RS01565) or F923_RS01575

53. Ribonucleoside-Diphosphate Reductase (UDP), EC 1.17.4.1
   Reduced thioredoxin + UDP -> dUDP + Water + Oxidized thioredoxin  (cytosol)
   Genes: (F923_RS01565 or F923_RS08740) or F923_RS01575

54. Sulfate Adenylyltransferase, EC 2.7.7.4
   ATP + proton + sulfate -> 5-adenylyl sulfate(2-) + Diphosphate  (cytosol)
   Genes: 1217668.3.1684_9.peg or 1217668.3.1685_10.peg

55. Adenylyl-Sulfate Kinase, EC 2.7.1.25
   5-adenylyl sulfate(2-) + ATP -> ADP + proton + Phosphoadenosine phosphosulfate  (cytosol)
   Genes: 1217668.3.1684_9.peg

56. Thymidylate Synthase, EC 2.1.1.45
   dUMP + 5,10-Methylenetetrahydrofolate -> 7,8-Dihydrofolate + dTMP  (cytosol)
   Genes: 1217668.3.2140_20.peg

57. DTMP Kinase, EC 2.7.4.12, 2.7.4.13, 2.7.4.9
   ATP + dTMP -> ADP + dTDP  (cytosol)
   Genes: F923_RS03010 or WP_005108348.1 or WP_005106444.1

58. adenylate kinase (dTTP)
   AMP + dTTP <-> ADP + dTDP  (cytosol)
   Genes: 1217668.3.1658_17.peg

59. Nucleoside-Diphosphate Kinase (ATP:dTDP), EC 2.7.4.6
   ATP + dTDP <-> ADP + dTTP  (cytosol)
   Genes: F923_RS10370 or ndk [WP_004647460.1]

60. UMP Kinase, EC 2.7.4.14, 2.7.4.22, 2.7.4.4
   ATP + UMP <-> ADP + UDP  (cytosol)
   Genes: (WP_005107491.1 or F923_RS08305) or (F923_RS14270 or WP_005108528.1)

61. ITPcytidine 5-phosphotransferase, EC 2.7.4.14
   Cytidine + ITP(3-) -> CMP + proton + IDP(3-)  (cytosol)
   Genes: WP_005106576.1 or F923_RS03895

62. Nucleoside-Diphosphate Kinase (ATP:IDP), EC 2.7.4.6
   ATP + IDP(3-) <-> ADP + ITP(3-)  (cytosol)
   Genes: F923_RS10370 or ndk [WP_004647460.1]